Alternate Carbon Metabolism in Bacillus cereus ATCC 14579
Subsystem of EMBL GEMs Bacillus cereus ATCC 14579, a genome-scale metabolic model of Bacillus cereus ATCC 14579. It holds 69 reactions and 69 genes.
The model file names no subsystems; reactions are grouped by the subsystem or pathway that their identifiers have in BiGG, VMH, KEGG or MetaCyc, so a group may be only a fragment of its pathway.

1. 2-dehydro-D-gluconate reductase (NADH) (2DGLCNRx)
   H+ + Nicotinamide adenine dinucleotide - reduced + 2-Dehydro-D-gluconate => D-Gluconate + Nicotinamide adenine dinucleotide  (cytosol)
   Genes: NP_834576.1

2. 5-dehydro-D-gluconate reductase (5DGLCNR), EC 1.1.1.69
   5-Dehydro-D-gluconate + H+ + Nicotinamide adenine dinucleotide phosphate - reduced <=> D-Gluconate + Nicotinamide adenine dinucleotide phosphate  (cytosol)
   Genes: NP_834747.1

3. Gluconokinase (GNK), EC 2.7.1.12
   ATP + D-Gluconate => 6-Phospho-D-gluconate + ADP + H+  (cytosol)
   Genes: NP_833108.1

4. 2-dehydro-D-gluconate reductase (NADPH) (2DGLCNRy), EC 1.1.1.215
   H+ + Nicotinamide adenine dinucleotide phosphate - reduced + 2-Dehydro-D-gluconate => D-Gluconate + Nicotinamide adenine dinucleotide phosphate  (cytosol)
   Genes: NP_834576.1

5. Alpha-amylase (AAMYL)
   1,4-alpha-D-glucan => Maltohexaose  (cytosol)
   Genes: NP_833216.1

6. Maltodextrin glucosidase (maltohexaose) (MLTG4), EC 3.2.1.20
   H2O + Maltohexaose => D-Glucose + Maltopentaose  (cytosol)
   Genes: NP_833732.1 or NP_833733.1

7. Maltodextrin glucosidase (maltopentaose) (MLTG3), EC 3.2.1.74
   H2O + Maltopentaose => D-Glucose + Maltotetraose  (cytosol)
   Genes: NP_833732.1 or NP_833733.1

8. Maltodextrin glucosidase (maltotetraose) (MLTG2)
   H2O + Maltotetraose => D-Glucose + Maltotriose  (cytosol)
   Genes: NP_833732.1 or NP_833733.1

9. Maltodextrin glucosidase (maltotriose) (MLTG1), EC 3.2.1.20
   H2O + Maltotriose => D-Glucose + Maltose  (cytosol)
   Genes: NP_833732.1 or NP_833733.1

10. Maltodextrin phosphorylase (maltoheptaose) (MLTP3), EC 2.4.1.1
   Maltoheptaose + Phosphate <=> D-Glucose 1-phosphate + Maltohexaose  (cytosol)

11. Phosphoglucomutase (PGMT), EC 5.4.2.5
   D-Glucose 1-phosphate <=> D-Glucose 6-phosphate  (cytosol)
   Genes: NP_830056.1

12. Arbutin 6-phosphate glucohydrolase (AB6PGH), EC 3.2.1.86
   Arbutin 6-phosphate + H2O => D-Glucose 6-phosphate + Hydroquinone  (cytosol)
   Genes: NP_833483.1 or NP_834873.1

13. N-acetylmuramate 6-phosphate hydrolase (ACM6PH), EC 4.2.1.126
   N-acetylmuramate 6-phosphate + H2O => N-Acetyl-D-glucosamine 6-phosphate + D-Lactate  (cytosol)
   Genes: NP_830627.1

14. N-acetylglucosamine-6-phosphate deacetylase (AGDC), EC 3.5.1.25
   N-Acetyl-D-glucosamine 6-phosphate + H2O => Acetate + D-Glucosamine 6-phosphate  (cytosol)
   Genes: NP_833773.1

15. Glucosamine-6-phosphate deaminase (G6PDA), EC 3.5.99.6
   D-Glucosamine 6-phosphate + H2O => D-Fructose 6-phosphate + Ammonium  (cytosol)
   Genes: NP_833772.1

16. D-fructose 6-phosphate phosphatase (F6PP)
   D-Fructose 6-phosphate + H2O => D-Fructose + Phosphate  (cytosol)
   Genes: NP_830114.1 or NP_833770.1

17. Hexokinase (D-fructose:ATP) (HEX7), EC 2.7.1.4
   ATP + D-Fructose => ADP + D-Fructose 6-phosphate + H+  (cytosol)
   Genes: NP_830563.1

18. Mannose-6-phosphate isomerase (MAN6PI), EC 5.3.1.8
   D-Mannose 6-phosphate <=> D-Fructose 6-phosphate  (cytosol)
   Genes: NP_831368.1 or NP_833978.1

19. N-acetylmannosamine 6-phosphate epimerase (AMANAPEr), EC 5.1.3.9
   N-Acetyl-D-mannosamine 6-phosphate <=> N-Acetyl-D-glucosamine 6-phosphate  (cytosol)

20. N-Acetylneuraminate lyase (ACNML), EC 4.1.3.3
   N-Acetylneuraminate => N-Acetyl-D-mannosamine + Pyruvate  (cytosol)

21. N-acetyl-D-mannosamine kinase (AMANK), EC 2.7.1.60
   N-Acetyl-D-mannosamine + ATP => N-Acetyl-D-mannosamine 6-phosphate + ADP + H+  (cytosol)
   Genes: NP_834828.1

22. Methylisocitrate lyase (MCITL2), EC 4.1.3.30
   Methylisocitrate <=> Pyruvate + Succinate  (cytosol)
   Genes: NP_832050.1

23. Propanoyl-CoA: succinate CoA-transferase (PPCSCT), EC 2.8.3.1
   Propanoyl-CoA + Succinate => Propionate (n-C3:0) + Succinyl-CoA  (cytosol)
   Genes: NP_831563.1

24. Acetate-CoA ligase (ADP-forming) (ACCOAL), EC 6.2.1.13
   ATP + Coenzyme A + Propionate (n-C3:0) => ADP + Phosphate + Propanoyl-CoA  (cytosol)
   Genes: NP_832248.1

25. 2-methylcitrate synthase (MCITS), EC 2.3.3.5
   H2O + Oxaloacetate + Propanoyl-CoA => 2-Methylcitrate + Coenzyme A + H+  (cytosol)
   Genes: NP_832048.1

26. Phosphate acetyltransferase (PTA2), EC 2.3.1.8
   Phosphate + Propanoyl-CoA => Coenzyme A + Propanoyl phosphate  (cytosol)
   Genes: NP_835048.1

27. Propionate kinase (PPAKr), EC 2.7.2.15
   ADP + Propanoyl phosphate <=> ATP + Propionate (n-C3:0)  (cytosol)
   Genes: NP_834343.1

28. Methylmalonyl-CoA mutase (MMM2), EC 5.4.99.2
   Succinyl-CoA => (R)-Methylmalonyl-CoA  (cytosol)
   Genes: NP_835103.1

29. Methylmalonyl-CoA epimerase (MME), EC 5.1.99.1
   (R)-Methylmalonyl-CoA <=> (S)-Methylmalonyl-CoA  (cytosol)
   Genes: NP_831610.1

30. Methylmalonyl-CoA decarboxylase (MMCD), EC 4.1.1.9
   H+ + (S)-Methylmalonyl-CoA => CO2 + Propanoyl-CoA  (cytosol)

31. Adenosine hydrolase (ADNUC), EC 3.2.2.8
   Adenosine + H2O => Adenine + D-Ribose  (cytosol)
   Genes: NP_833285.1

32. Ribokinase (RBK), EC 2.7.1.15
   ATP + D-Ribose => ADP + H+ + Alpha-D-Ribose 5-phosphate  (cytosol)
   Genes: NP_830474.1

33. Phosphopentomutase (PPM), EC 5.4.2, 5.4.2.2, 5.4.2.7
   Alpha-D-Ribose 1-phosphate <=> Alpha-D-Ribose 5-phosphate  (cytosol)
   Genes: NP_833805.1

34. Ribose 5-phosphate phosphatase (R5PP)
   H2O + Alpha-D-Ribose 5-phosphate => Phosphate + D-Ribose  (cytosol)
   Genes: NP_830114.1 or NP_833770.1

35. Aldehyde dehydrogenase (butanal, NAD) (ALDD4)
   Butanal + H2O + Nicotinamide adenine dinucleotide => Butyrate (n-C4:0) + 2 H+ + Nicotinamide adenine dinucleotide - reduced  (cytosol)
   Genes: NP_833288.1

36. L-fucose isomerase (ARABDI), EC 5.3.1.3
   D Arabinose <=> D-Ribulose  (cytosol)
   Genes: NP_833492.1

37. Arginine deiminase (ARGDr), EC 3.5.3.6
   L-Arginine + H2O => L-Citrulline + Ammonium  (cytosol)
   Genes: NP_830245.1

38. 6-phospho-beta-glucosidase (BGLA1)
   H2O + 6pgg c => D-Glucose 6-phosphate + D-Glucose  (cytosol)
   Genes: NP_833483.1 or NP_834873.1

39. 3,5-cyclic-nucleotide phosphodiesterase (CDGUNPD)
   H2O + Cyclic diguanosine monophosphate => H+ + 5-Phosphoguanylyl(3->5)guanosine  (cytosol)
   Genes: NP_830905.1 or NP_831726.1 or NP_833472.1 or NP_834965.1

40. Cytidine hydrolase (CYTDH), EC 3.2.2.8
   Cytidine + H2O => Cytosine + D-Ribose  (cytosol)
   Genes: NP_832094.1 or NP_832438.1 or NP_832637.1 or NP_834802.1

41. 2,4-dihydroxyhept-2-ene-1,7-dioic acid aldolase (DHEDAA), EC 4.1.2.52
   2,4-Dihydroxyhept-2-enedioate => Pyruvate + Succinic semialdehyde  (cytosol)

42. Deoxyribokinase (DRBK), EC 2.7.1.15
   ATP + Deoxyribose => 2-Deoxy-D-ribose 5-phosphate + ADP + H+  (cytosol)
   Genes: NP_830474.1

43. Deoxyribose-phosphate aldolase (DRPA), EC 4.1.2.4
   2-Deoxy-D-ribose 5-phosphate => Acetaldehyde + Glyceraldehyde 3-phosphate  (cytosol)
   Genes: NP_831593.1

44. Aldehyde dehydrogenase (acetaldehyde, NAD) (ALDD2x), EC 1.2.1.5
   Acetaldehyde + H2O + Nicotinamide adenine dinucleotide => Acetate + 2 H+ + Nicotinamide adenine dinucleotide - reduced  (cytosol)
   Genes: NP_831067.1 or NP_832005.1 or NP_833288.1

45. Tagatose-bisphosphate aldolase (TGBPA), EC 4.1.2.40
   D-Tagatose 1,6-biphosphate <=> Dihydroxyacetone phosphate + Glyceraldehyde 3-phosphate  (cytosol)

46. Alkaline phosphatase (ALKP), EC 3.1.3.2
   Dihydroxyacetone phosphate + H2O => Dihydroxyacetone + Phosphate  (cytosol)
   Genes: NP_832732.1 or NP_834055.1

47. Phosphopentomutase 2 (deoxyribose) (PPM2), EC 5.4.2.7
   2-Deoxy-D-ribose 1-phosphate <=> 2-Deoxy-D-ribose 5-phosphate  (cytosol)
   Genes: NP_833805.1

48. Beta-fructofuranosidase (FFSD), EC 3.2.1.26
   H2O + Sucrose 6-phosphate => D-Fructose + D-Glucose 6-phosphate  (cytosol)
   Genes: NP_830564.1

49. Fructose-1-phosphate kinase (FRUK), EC 2.7.1.56
   ATP + D-Fructose 1-phosphate => ADP + D-Fructose 1,6-bisphosphate + H+  (cytosol)
   Genes: NP_833444.1

50. Galactokinase (GALKr), EC 2.7.1.6
   ATP + D-Galactose <=> ADP + Alpha-D-Galactose 1-phosphate + H+  (cytosol)
   Genes: NP_830681.1

51. Glycine transaminase (GLYTA), EC 2.6.1.44
   L-Glutamate + Glyoxylate => 2-Oxoglutarate + Glycine  (cytosol)
   Genes: NP_832161.1

52. Hydroxypyruvate isomerase (HPYRI), EC 5.3.1.22
   Hydroxypyruvate <=> 2-Hydroxy-3-oxopropanoate  (cytosol)

53. Tartronate semialdehyde reductase (TRSARr), EC 1.1.1.60
   2-Hydroxy-3-oxopropanoate + H+ + Nicotinamide adenine dinucleotide - reduced <=> (R)-Glycerate + Nicotinamide adenine dinucleotide  (cytosol)
   Genes: NP_832052.1

54. Hydroxypyruvate reductase (NADH) (HPYRRx), EC 1.1.1.81
   H+ + Hydroxypyruvate + Nicotinamide adenine dinucleotide - reduced => (R)-Glycerate + Nicotinamide adenine dinucleotide  (cytosol)
   Genes: NP_831195.1 or NP_834576.1

55. Hydroxypyruvate reductase (NADPH) (HPYRRy), EC 1.1.1.81
   H+ + Hydroxypyruvate + Nicotinamide adenine dinucleotide phosphate - reduced => (R)-Glycerate + Nicotinamide adenine dinucleotide phosphate  (cytosol)
   Genes: NP_834576.1

56. L-idonate 5-dehydrogenase (IDOND), EC 1.1.1.366
   5-Dehydro-D-gluconate + H+ + Nicotinamide adenine dinucleotide - reduced <=> L-Idonate + Nicotinamide adenine dinucleotide  (cytosol)

57. Lactaldehyde dehydrogenase (LCADi), EC 1.2.1.22
   H2O + L-Lactaldehyde + Nicotinamide adenine dinucleotide => 2 H+ + L-Lactate + Nicotinamide adenine dinucleotide - reduced  (cytosol)
   Genes: NP_833288.1

58. Lacaldehyde reductase (S-propane-1,2-diol forming) (LCARS), EC 1.1.1.77
   H+ + L-Lactaldehyde + Nicotinamide adenine dinucleotide - reduced <=> (S)-Propane-1,2-diol + Nicotinamide adenine dinucleotide  (cytosol)
   Genes: NP_831067.1 or NP_831941.1

59. Maltodextrin glucosidase (maltoheptaose) (MLTG5), EC 3.2.1.20
   H2O + Maltoheptaose => D-Glucose + Maltohexaose  (cytosol)
   Genes: NP_833732.1 or NP_833733.1

60. Phosphofructokinase (PFK_2), EC 2.7.1.56
   ATP + D-Tagatose 6-phosphate => ADP + H+ + D-Tagatose 1,6-biphosphate  (cytosol)
   Genes: NP_834306.1

61. Phosphoglycolate phosphatase (PGLYCP), EC 3.1.3.18
   2-Phosphoglycolate + H2O => Glycolate + Phosphate  (cytosol)
   Genes: NP_830193.1 or NP_831939.1 or NP_831952.1 or NP_832400.1 or NP_833917.1 or NP_834826.1

62. Phosphomannomutase (PMANM), EC 5.4.2.8
   D-Mannose 1-phosphate <=> D-Mannose 6-phosphate  (cytosol)
   Genes: NP_833978.1 or NP_834591.1

63. Sucrose hydrolyzing enzyme (SUCR), EC 3.2.1.48
   H2O + Sucrose => D-Fructose + D-Glucose  (cytosol)
   Genes: NP_830564.1 or NP_833733.1

64. Trehalose-6-phosphate hydrolase (TRE6PH), EC 3.2.1.93
   H2O + Alpha,alpha'-Trehalose 6-phosphate => D-Glucose 6-phosphate + D-Glucose  (cytosol)
   Genes: NP_830448.1 or NP_830943.1

65. UDPglucose 4-epimerase (UDPG4E), EC 5.1.3.2
   UDPglucose <=> UDPgalactose  (cytosol)
   Genes: NP_830157.1 or NP_830325.1 or NP_830438.1 or NP_833475.1 or NP_834926.1 or NP_835108.1

66. Uridine hydrolase (URIH), EC 3.2.2.3
   H2O + Uridine => D-Ribose + Uracil  (cytosol)
   Genes: NP_832094.1 or NP_832438.1 or NP_832637.1 or NP_834802.1

67. 4-methyl-2-oxopentaoate dehydrogenase (ferredoxin) (VOR1b)
   4-Methyl-2-oxopentanoate + Coenzyme A + Ferredoxin (oxidized form 4:2) <=> CO2 + H+ + Isovaleryl-CoA + Ferredoxin (reduced form 4:2)  (cytosol)

68. Glycerol-3-phosphatase (G3PT), EC 3.1.3.21
   Glycerol 3-phosphate + H2O => Glycerol + Phosphate  (cytosol)
   Genes: NP_830114.1 or NP_833770.1

69. Glycerol kinase (GLYK), EC 2.7.1.30
   ATP + Glycerol => ADP + Glycerol 3-phosphate + H+  (cytosol)
   Genes: NP_830821.1